Metabolic pathways - Planococcus faecalis (part 6 of 7)
KEGG pathway pfae01100
Organism: Planococcus faecalis (Prokaryotes > Bacteria > Bacilli > Planococcus)
Projected from a reference pathway through KEGG orthologs, so not all of it need apply to this organism.

## Further reactions
- 3-Methyl-2-oxobutanoic acid <=> [Dihydrolipoyllysine-residue (2-methylpropanoyl)transferase] S-(2-methylpropanoyl)dihydrolipoyllysine. 3-Methyl-2-oxobutanoic acid + Enzyme N6-(lipoyl)lysine <=> [Dihydrolipoyllysine-residue (2-methylpropanoyl)transferase] S-(2-methylpropanoyl)dihydrolipoyllysine + CO2 (R01701, EC 1.2.4.4). Catalysed by 2-oxoisovalerate dehydrogenase E1 component subunit alpha: AJGP001_08030; 2-oxoisovalerate dehydrogenase E1 component subunit beta: AJGP001_08035.
- 2-Oxobutanoate <=> 2-(alpha-Hydroxypropyl)thiamine diphosphate. 2-Oxobutanoate + Thiamin diphosphate <=> 2-(alpha-Hydroxypropyl)thiamine diphosphate + CO2 (R10996, EC 1.2.4.4). Catalysed by 2-oxoisovalerate dehydrogenase E1 component subunit alpha: AJGP001_08030; 2-oxoisovalerate dehydrogenase E1 component subunit beta: AJGP001_08035.
- 2-(alpha-Hydroxypropyl)thiamine diphosphate <=> Enzyme N6-(S-propyldihydrolipoyl)lysine. 2-(alpha-Hydroxypropyl)thiamine diphosphate + Enzyme N6-(lipoyl)lysine <=> Enzyme N6-(S-propyldihydrolipoyl)lysine + Thiamin diphosphate (R10997, EC 1.2.4.4). Catalysed by 2-oxoisovalerate dehydrogenase E1 component subunit alpha: AJGP001_08030; 2-oxoisovalerate dehydrogenase E1 component subunit beta: AJGP001_08035.
- (S)-3-Methyl-2-oxopentanoic acid <=> L-Isoleucine. L-Isoleucine + NAD+ + H2O <=> (S)-3-Methyl-2-oxopentanoic acid + Ammonia + NADH + H+ (R02196, EC 1.4.1.9). Catalysed by leucine dehydrogenase: AJGP001_08015.
- (S)-3-Methyl-2-oxopentanoic acid <=> [Dihydrolipoyllysine-residue (2-methylpropanoyl)transferase] S-(2-methylbutanoyl)dihydrolipoyllysine. (S)-3-Methyl-2-oxopentanoic acid + Enzyme N6-(lipoyl)lysine <=> [Dihydrolipoyllysine-residue (2-methylpropanoyl)transferase] S-(2-methylbutanoyl)dihydrolipoyllysine + CO2 (R04225, EC 1.2.4.4). Catalysed by 2-oxoisovalerate dehydrogenase E1 component subunit alpha: AJGP001_08030; 2-oxoisovalerate dehydrogenase E1 component subunit beta: AJGP001_08035.
- (S)-2-Methylbutanoyl-CoA <=> [Dihydrolipoyllysine-residue (2-methylpropanoyl)transferase] S-(2-methylbutanoyl)dihydrolipoyllysine. (S)-2-Methylbutanoyl-CoA + Enzyme N6-(dihydrolipoyl)lysine <=> CoA + [Dihydrolipoyllysine-residue (2-methylpropanoyl)transferase] S-(2-methylbutanoyl)dihydrolipoyllysine (R03174, EC 2.3.1.168). Catalysed by 2-oxoisovalerate dehydrogenase E2 component (dihydrolipoyl transacylase): AJGP001_08040.
- D-Fructose <=> D-Fructose 6-phosphate. ATP + D-Fructose <=> ADP + D-Fructose 6-phosphate (R00760, EC 2.7.1.4). Catalysed by fructokinase: AJGP001_15275.
- D-Fructose 1-phosphate <=> Glycerone phosphate. D-Fructose 1-phosphate <=> Glycerone phosphate + D-Glyceraldehyde (R02568, EC 4.1.2.13). Catalysed by fructose-bisphosphate aldolase, class I: AJGP001_04180; fructose-bisphosphate aldolase, class II: AJGP001_14010.
- D-Fructose 1-phosphate <=> D-Fructose 1,6-bisphosphate. ATP + D-Fructose 1-phosphate <=> ADP + D-Fructose 1,6-bisphosphate (R13203, EC 2.7.1.56). Catalysed by 1-phosphofructokinase: AJGP001_08720.
- D-Fructose <=> D-Fructose 1-phosphate. Protein N(pi)-phospho-L-histidine + D-Fructose <=> Protein histidine + D-Fructose 1-phosphate (R03232, EC 2.7.1.202). Catalysed by fructose PTS system EIIBC or EIIC component: AJGP001_08715.
- alpha-D-Glucose <=> beta-D-Glucose (R01602, EC 5.1.3.3). Catalysed by aldose 1-epimerase: AJGP001_03470.
- beta-D-Glucose <=> beta-D-Glucose 6-phosphate. ATP + beta-D-Glucose <=> ADP + beta-D-Glucose 6-phosphate (R01600, EC 2.7.1.2). Catalysed by glucokinase: AJGP001_03315.
- alpha-D-Glucose <=> Dextrin. Dextrin + H2O <=> D-Glucose + Dextrin (R01791, EC 3.2.1.10). Catalysed by oligo-1,6-glucosidase: AJGP001_03310.
- alpha-D-Glucose 6-phosphate <=> alpha-D-Glucose. Protein N(pi)-phospho-L-histidine + D-Glucose <=> Protein histidine + alpha-D-Glucose 6-phosphate (R02738, EC 2.7.1.199). Catalysed by maltose/glucose PTS system EIICB component: AJGP001_16090; glucose PTS system EIICBA or EIICB component: AJGP001_16940.
- CTP <=> CMP. CTP + H2O <=> CMP + Diphosphate (R00515, EC 3.6.1.-). Catalysed by nucleoside triphosphate pyrophosphatase: AJGP001_07205.
- CMP <=> Cytidine. CMP + H2O <=> Cytidine + Orthophosphate (R00511, EC 3.1.3.5). Catalysed by 5'-nucleotidase: AJGP001_05790.
- Cytidine <=> Uridine. Cytidine + H2O <=> Uridine + Ammonia (R01878, EC 3.5.4.5). Catalysed by cytidine deaminase: AJGP001_07635.
- Uracil <=> Pseudouridine 5'-phosphate. Uracil + D-Ribose 5-phosphate <=> Pseudouridine 5'-phosphate + H2O (R01055, EC 4.2.1.70). Catalysed by pseudouridylate synthase: AJGP001_04825.
- Cytidine <=> Cytosine. Cytidine + Orthophosphate <=> Cytosine + alpha-D-Ribose 1-phosphate (R02296, EC 2.4.2.2). Catalysed by pyrimidine-nucleoside phosphorylase: deoA.
- CMP <=> Cytidine. ATP + Cytidine <=> ADP + CMP (R00513, EC 2.7.1.48). Catalysed by uridine kinase: AJGP001_07450.
- CMP <=> Cytidine. UTP + Cytidine <=> UDP + CMP (R00516). Catalysed by uridine kinase: AJGP001_07450.
- CMP <=> Cytidine. GTP + Cytidine <=> GDP + CMP (R00517, EC 2.7.1.48). Catalysed by uridine kinase: AJGP001_07450.
- CMP <=> Cytidine. dATP + Cytidine <=> dADP + CMP (R01548). Catalysed by uridine kinase: AJGP001_07450.
- CMP <=> Cytidine. dGTP + Cytidine <=> dGDP + CMP (R02091). Catalysed by uridine kinase: AJGP001_07450.
- CMP <=> Cytidine. dCTP + Cytidine <=> dCDP + CMP (R02371). Catalysed by uridine kinase: AJGP001_07450.
- CMP <=> Cytidine. dUTP + Cytidine <=> dUDP + CMP (R02372). Catalysed by uridine kinase: AJGP001_07450.
- CDP <=> CMP. ATP + CMP <=> ADP + CDP (R00512, EC 2.7.4.25). Catalysed by CMP/dCMP kinase: AJGP001_10435.
- dCTP <=> dUTP. dCTP + H2O <=> dUTP + Ammonia (R02325, EC 3.5.4.13). Catalysed by dCTP deaminase: AJGP001_06875, AJGP001_06880.
- dUDP <=> dUMP. ATP + dUMP <=> ADP + dUDP (R02098, EC 2.7.4.9). Catalysed by dTMP kinase: AJGP001_00165.
- dUMP <=> dCMP. dCMP + H2O <=> dUMP + Ammonia (R01663, EC 3.5.4.12). Catalysed by dCMP deaminase: AJGP001_07525.
- Glutaryl-CoA <=> Glutaconyl-1-CoA. Glutaryl-CoA + Acceptor <=> Glutaconyl-1-CoA + Reduced acceptor (R05579, EC 1.3.99.32). Catalysed by glutaryl-CoA dehydrogenase (non-decarboxylating): AJGP001_04045.
- D-Lysine <=> 6-Amino-2-oxohexanoate. D-Lysine + 2-Oxo acid <=> 6-Amino-2-oxohexanoate + D-Amino acid (R02851, EC 2.6.1.21). Catalysed by D-alanine transaminase: AJGP001_06435.
- D-Serine <=> Pyruvate. D-Serine <=> Pyruvate + Ammonia (R00221, EC 4.3.1.18). Catalysed by D-serine dehydratase: AJGP001_11575.
- L-Serine <=> Dehydroalanine. L-Serine <=> Dehydroalanine + H2O (R00590, EC 4.3.1.17). Catalysed by L-serine dehydratase: AJGP001_11460, AJGP001_11465.
- L-Serine <=> 5,10-Methylenetetrahydromethanopterin. L-Serine + 5,6,7,8-Tetrahydromethanopterin <=> 5,10-Methylenetetrahydromethanopterin + Glycine + H2O (R09099, EC 2.1.2.1). Catalysed by glycine hydroxymethyltransferase: AJGP001_13945.
- Uroporphyrinogen I <=> Coproporphyrinogen I. Uroporphyrinogen I <=> Coproporphyrinogen I + 4 CO2 (R04972, EC 4.1.1.37). Catalysed by uroporphyrinogen decarboxylase: AJGP001_05375.
- Heme <=> Heme O. Heme + H2O + trans,trans-Farnesyl diphosphate <=> Heme O + Diphosphate (R07411, EC 2.5.1.141). Catalysed by heme o synthase: AJGP001_11880.
- Hydroxyproline <=> L-1-Pyrroline-3-hydroxy-5-carboxylate. Hydroxyproline + NAD+ <=> L-1-Pyrroline-3-hydroxy-5-carboxylate + NADH + H+ (R03291, EC 1.5.1.2). Catalysed by pyrroline-5-carboxylate reductase: AJGP001_08100.
- Hydroxyproline <=> L-1-Pyrroline-3-hydroxy-5-carboxylate. Hydroxyproline + NADP+ <=> L-1-Pyrroline-3-hydroxy-5-carboxylate + NADPH + H+ (R03293, EC 1.5.1.2). Catalysed by pyrroline-5-carboxylate reductase: AJGP001_08100.
- alpha-D-Ribose 1-phosphate <=> D-Ribose 5-phosphate (R01057, EC 5.4.2.2, 5.4.2.7). Catalysed by phosphoglucomutase: AJGP001_05200; phosphopentomutase: AJGP001_10560.
- UMP <=> UTP. UTP + H2O <=> UMP + Diphosphate (R00662, EC 3.6.1.-). Catalysed by nucleoside triphosphate pyrophosphatase: AJGP001_07205.
- UMP <=> Uridine. UMP + H2O <=> Uridine + Orthophosphate (R00963, EC 3.1.3.5). Catalysed by 5'-nucleotidase: AJGP001_05790.
- UMP <=> Uracil. UMP + Diphosphate <=> Uracil + 5-Phospho-alpha-D-ribose 1-diphosphate (R00966, EC 2.4.2.9). Catalysed by uracil phosphoribosyltransferase: AJGP001_13935; pyrimidine operon attenuation protein / uracil phosphoribosyltransferase: AJGP001_11635.
- UMP <=> Uridine. UTP + Uridine <=> UDP + UMP (R00967). Catalysed by uridine kinase: AJGP001_07450.
- UMP <=> Uridine. GTP + Uridine <=> GDP + UMP (R00968, EC 2.7.1.48). Catalysed by uridine kinase: AJGP001_07450.
- UMP <=> Uridine. ITP + Uridine <=> IDP + UMP (R00970). Catalysed by uridine kinase: AJGP001_07450.
- UMP <=> Uridine. dGTP + Uridine <=> dGDP + UMP (R01880). Catalysed by uridine kinase: AJGP001_07450.
- UMP <=> Uridine. dTTP + Uridine <=> dTDP + UMP (R02097). Catalysed by uridine kinase: AJGP001_07450.
- UMP <=> Uridine. dCTP + Uridine <=> dCDP + UMP (R02327). Catalysed by uridine kinase: AJGP001_07450.
- UMP <=> Uridine. dUTP + Uridine <=> dUDP + UMP (R02332). Catalysed by uridine kinase: AJGP001_07450.
- Thiamin diphosphate <=> Thiamin monophosphate. Thiamin diphosphate + H2O <=> Thiamin monophosphate + Orthophosphate (R00615, EC 3.6.1.-). Catalysed by ribosome biogenesis GTPase / thiamine phosphate phosphatase: AJGP001_05215, AJGP001_11495.
- Thiamin diphosphate <=> Thiamin triphosphate. Thiamin diphosphate + ADP <=> Thiamin triphosphate + AMP (R11319, EC 2.7.4.3). Catalysed by adenylate kinase: AJGP001_00780.
- Inositol 1-phosphate <=> myo-Inositol. Inositol 1-phosphate + H2O <=> myo-Inositol + Orthophosphate (R01185, EC 3.1.3.25). Catalysed by myo-inositol-1(or 4)-monophosphatase: AJGP001_11935.
- 2-Polyprenyl-6-methoxy-1,4-benzoquinone <=> 2-Polyprenyl-3-methyl-6-methoxy-1,4-benzoquinone. 2-Polyprenyl-6-methoxy-1,4-benzoquinone + S-Adenosyl-L-methionine <=> 2-Polyprenyl-3-methyl-6-methoxy-1,4-benzoquinone + S-Adenosyl-L-homocysteine (R08774). Catalysed by demethylmenaquinone methyltransferase / 2-methoxy-6-polyprenyl-1,4-benzoquinol methylase: AJGP001_10375.
- Links Ubiquinol and Ubiquinone. 2 Ubiquinol + Oxygen + 4 H+ <=> 2 Ubiquinone + 2 H2O + 4 H+ (R11325, EC 7.1.1.7). Catalysed by cytochrome bd ubiquinol oxidase subunit I: AJGP001_04730; cytochrome bd ubiquinol oxidase subunit II: ubiquinol.
- L-Homocysteine <=> Hydrogen sulfide. L-Homocysteine + H2O <=> Hydrogen sulfide + Ammonia + 2-Oxobutanoate (R01283, EC 4.4.1.2). Catalysed by cystathionine gamma-lyase / homocysteine desulfhydrase: AJGP001_14280.
- meso-2,6-Diaminoheptanedioate <=> UDP-N-acetylmuramoyl-L-alanyl-gamma-D-glutamyl-meso-2,6-diaminopimelate. ATP + UDP-N-acetylmuramoyl-L-alanyl-D-glutamate + meso-2,6-Diaminoheptanedioate <=> ADP + Orthophosphate + UDP-N-acetylmuramoyl-L-alanyl-gamma-D-glutamyl-meso-2,6-diaminopimelate (R02788, EC 6.3.2.13). Catalysed by UDP-N-acetylmuramoyl-L-alanyl-D-glutamate--2,6-diaminopimelate ligase: AJGP001_02160.
- UDP-N-acetylmuramoyl-L-alanyl-gamma-D-glutamyl-meso-2,6-diaminopimelate <=> UDP-N-acetylmuramoyl-L-alanyl-D-glutamyl-6-carboxy-L-lysyl-D-alanyl-D-alanine. ATP + UDP-N-acetylmuramoyl-L-alanyl-gamma-D-glutamyl-meso-2,6-diaminopimelate + D-Alanyl-D-alanine <=> ADP + Orthophosphate + UDP-N-acetylmuramoyl-L-alanyl-D-glutamyl-6-carboxy-L-lysyl-D-alanyl-D-alanine (R04617, EC 6.3.2.10). Catalysed by UDP-N-acetylmuramoyl-tripeptide--D-alanyl-D-alanine ligase: AJGP001_02650.
- UDP-N-acetylmuramoyl-L-alanyl-D-glutamyl-6-carboxy-L-lysyl-D-alanyl-D-alanine <=> Undecaprenyl-diphospho-N-acetylmuramoyl-L-alanyl-D-glutamyl-meso-2,6-diaminopimeloyl-D-alanyl-D-alanine. UDP-N-acetylmuramoyl-L-alanyl-D-glutamyl-6-carboxy-L-lysyl-D-alanyl-D-alanine + di-trans,poly-cis-Undecaprenyl phosphate <=> UMP + Undecaprenyl-diphospho-N-acetylmuramoyl-L-alanyl-D-glutamyl-meso-2,6-diaminopimeloyl-D-alanyl-D-alanine (R05630, EC 2.7.8.13). Catalysed by phospho-N-acetylmuramoyl-pentapeptide-transferase: AJGP001_11715.
- Undecaprenyl-diphospho-N-acetylmuramoyl-L-alanyl-D-glutamyl-meso-2,6-diaminopimeloyl-D-alanyl-D-alanine <=> Undecaprenyl-diphospho-N-acetylmuramoyl-(N-acetylglucosamine)-L-alanyl-D-glutamyl-meso-2,6-diaminopimeloyl-D-alanyl-D-alanine. Undecaprenyl-diphospho-N-acetylmuramoyl-L-alanyl-D-glutamyl-meso-2,6-diaminopimeloyl-D-alanyl-D-alanine + UDP-N-acetyl-alpha-D-glucosamine <=> Undecaprenyl-diphospho-N-acetylmuramoyl-(N-acetylglucosamine)-L-alanyl-D-glutamyl-meso-2,6-diaminopimeloyl-D-alanyl-D-alanine + UDP (R05032, EC 2.4.1.227). Catalysed by UDP-N-acetylglucosamine--N-acetylmuramyl-(pentapeptide) pyrophosphoryl-undecaprenol N-acetylglucosamine transferase: AJGP001_09245.
- Sucrose <=> D-Glucose + D-Fructose. Sucrose + H2O <=> D-Fructose + D-Glucose (R00801, EC 3.2.1.10, 3.2.1.20). Catalysed by oligo-1,6-glucosidase: AJGP001_03310; alpha-glucosidase: AJGP001_03340, AJGP001_04150, AJGP001_04485.
- D-Glucuronolactone <=> D-Glucarate. D-Glucuronolactone + NAD+ + 2 H2O <=> D-Glucarate + NADH + H+ (R02957, EC 1.2.1.3). Catalysed by aldehyde dehydrogenase (NAD+): AJGP001_04525, AJGP001_12240.
- 2,5-Dioxopentanoate <=> 2-Oxoglutarate. 2,5-Dioxopentanoate + NAD+ + H2O <=> 2-Oxoglutarate + NADH + H+ (R11768, EC 1.2.1.-). Catalysed by alpha-ketoglutaric semialdehyde dehydrogenase: AJGP001_03010, AJGP001_14460.
- O-Succinyl-L-homoserine <=> 2-Oxobutanoate. O-Succinyl-L-homoserine + H2O <=> 2-Oxobutanoate + Succinate + Ammonia (R00999, EC 2.5.1.48). Catalysed by cystathionine gamma-synthase: AJGP001_12825.
- O-Succinyl-L-homoserine <=> L-Homocysteine. O-Succinyl-L-homoserine + Hydrogen sulfide <=> L-Homocysteine + Succinate (R01288, EC 2.5.1.48). Catalysed by cystathionine gamma-synthase: AJGP001_12825.
- Indole-3-acetaldehyde <=> Indole-3-acetate. Indole-3-acetaldehyde + NAD+ + H2O <=> Indole-3-acetate + NADH + H+ (R02678, EC 1.2.1.3). Catalysed by aldehyde dehydrogenase (NAD+): AJGP001_04525, AJGP001_12240.
- (Indol-3-yl)acetamide <=> Indole-3-acetate. (Indol-3-yl)acetamide + H2O <=> Indole-3-acetate + Ammonia (R03096, EC 3.5.1.4). Catalysed by amidase: AJGP001_03675.
- 3-Indoleacetonitrile <=> Indole-3-acetate. 3-Indoleacetonitrile + 2 H2O <=> Indole-3-acetate + Ammonia (R03093, EC 3.5.5.1). Catalysed by nitrilase: AJGP001_15845.
- L-Formylkynurenine <=> Formylanthranilate. L-Formylkynurenine + H2O <=> Formylanthranilate + L-Alanine (R03936, EC 3.7.1.3). Catalysed by kynureninase: AJGP001_05245.
- Formylanthranilate <=> Anthranilate. Formylanthranilate + H2O <=> Formate + Anthranilate (R00988, EC 3.5.1.9). Catalysed by arylformamidase: AJGP001_05250.
- Anthranilate <=> L-Kynurenine. L-Kynurenine + H2O <=> Anthranilate + L-Alanine (R00987, EC 3.7.1.3). Catalysed by kynureninase: AJGP001_05245.
- 3-Hydroxyanthranilate <=> Cinnavalininate. 2 3-Hydroxyanthranilate + 4 Oxygen <=> Cinnavalininate + 2 Superoxide + 2 Hydrogen peroxide + 2 H+ (R02670, EC 1.11.1.21, 1.11.1.6). Catalysed by catalase: AJGP001_01615, AJGP001_01830, AJGP001_14665; catalase-peroxidase: AJGP001_17075.
- Nicotinate D-ribonucleotide <=> Nicotinate. Nicotinate D-ribonucleotide + Diphosphate + ADP + Orthophosphate <=> Nicotinate + 5-Phospho-alpha-D-ribose 1-diphosphate + ATP + H2O + H+ (R01724, EC 6.3.4.21). Catalysed by nicotinate phosphoribosyltransferase: AJGP001_04530.
- Nicotinate D-ribonucleotide <=> Nicotinate D-ribonucleoside. Nicotinate D-ribonucleotide + H2O <=> Nicotinate D-ribonucleoside + Orthophosphate (R03346, EC 3.1.3.5). Catalysed by 5'-nucleotidase: AJGP001_05790.
- Nicotinate D-ribonucleoside <=> Nicotinate. Nicotinate D-ribonucleoside + Orthophosphate <=> Nicotinate + alpha-D-Ribose 1-phosphate + H+ (R02295, EC 2.4.2.1). Catalysed by purine-nucleoside phosphorylase: AJGP001_09270, AJGP001_09610.
- NAD+ <=> NADP+. ATP + NAD+ <=> ADP + NADP+ (R00104, EC 2.7.1.23). Catalysed by NAD+ kinase: AJGP001_12330.
- dGDP <=> dGTP. dGTP + Pyruvate <=> dGDP + Phosphoenolpyruvate (R01858, EC 2.7.1.40). Catalysed by pyruvate kinase: AJGP001_06740.
- dGDP <=> dGMP. ATP + dGMP <=> ADP + dGDP (R02090, EC 2.7.4.8). Catalysed by guanylate kinase: AJGP001_11540.
- dCDP <=> dCMP. ATP + dCMP <=> ADP + dCDP (R01665, EC 2.7.4.25). Catalysed by CMP/dCMP kinase: AJGP001_10435.
- 4-Methyl-2-oxopentanoate <=> L-Leucine. L-Leucine + H2O + NAD+ <=> 4-Methyl-2-oxopentanoate + Ammonia + NADH + H+ (R01088, EC 1.4.1.9). Catalysed by leucine dehydrogenase: AJGP001_08015.
- Links Enzyme N6-(lipoyl)lysine + 4-Methyl-2-oxopentanoate and [Dihydrolipoyllysine-residue (2-methylpropanoyl)transferase] S-(3-methylbutanoyl)dihydrolipoyllysine. 4-Methyl-2-oxopentanoate + Enzyme N6-(lipoyl)lysine <=> [Dihydrolipoyllysine-residue (2-methylpropanoyl)transferase] S-(3-methylbutanoyl)dihydrolipoyllysine + CO2 (R01702, EC 1.2.4.4). Catalysed by 2-oxoisovalerate dehydrogenase E1 component subunit alpha: AJGP001_08030; 2-oxoisovalerate dehydrogenase E1 component subunit beta: AJGP001_08035.
- L-Alanine <=> Pyruvate. L-Alanine + NAD+ + H2O <=> Pyruvate + Ammonia + NADH + H+ (R00396, EC 1.4.1.1). Catalysed by alanine dehydrogenase: AJGP001_08905.
- L-Alanine <=> D-Alanine (R00401, EC 5.1.1.1). Catalysed by alanine racemase: AJGP001_02685.
- 2,3-Dihydroxytoluene <=> 2-Hydroxy-6-keto-2,4-heptadienoate. 2,3-Dihydroxytoluene + Oxygen <=> 2-Hydroxy-6-keto-2,4-heptadienoate (R04089, EC 1.13.11.2). Catalysed by catechol 2,3-dioxygenase: AJGP001_02075.
- Formate <=> CO2. Formate + NAD+ <=> H+ + CO2 + NADH (R00519, EC 1.17.1.9). Catalysed by formate dehydrogenase major subunit: AJGP001_08970.
- N(omega)-Hydroxyarginine <=> Nitric oxide. 2 N(omega)-Hydroxyarginine + Reduced flavodoxin + 2 Oxygen <=> 2 L-Citrulline + 2 Nitric oxide + Oxidized flavodoxin + 2 H2O (R11713, EC 1.14.14.47). Catalysed by nitric-oxide synthase, bacterial: AJGP001_14895.
- 4-Guanidinobutanamide <=> 4-Guanidinobutanoate. 4-Guanidinobutanamide + H2O <=> 4-Guanidinobutanoate + Ammonia (R03180, EC 3.5.1.4). Catalysed by amidase: AJGP001_03675.
- D-Arginine <=> 5-Guanidino-2-oxopentanoate. D-Arginine + 2-Oxo acid <=> 5-Guanidino-2-oxopentanoate + D-Amino acid (R02924, EC 2.6.1.21). Catalysed by D-alanine transaminase: AJGP001_06435.
- L-Arginine <=> N(omega)-Hydroxyarginine. 2 L-Arginine + 2 Reduced flavodoxin + 2 Oxygen <=> 2 N(omega)-Hydroxyarginine + 2 Oxidized flavodoxin + 2 H2O (R11712, EC 1.14.14.47). Catalysed by nitric-oxide synthase, bacterial: AJGP001_14895.
- L-Citrulline <=> L-Arginine. 2 L-Arginine + 3 Reduced flavodoxin + 4 Oxygen <=> 2 L-Citrulline + 2 Nitric oxide + 3 Oxidized flavodoxin + 4 H2O (R11711, EC 1.14.14.47). Catalysed by nitric-oxide synthase, bacterial: AJGP001_14895.
- Indole <=> L-Tryptophan. L-Serine + Indole <=> L-Tryptophan + H2O (R00674, EC 4.2.1.20). Catalysed by tryptophan synthase alpha chain: AJGP001_02400; tryptophan synthase beta chain: AJGP001_02395.
- Pyridoxamine phosphate <=> Pyridoxamine. ATP + Pyridoxamine <=> ADP + Pyridoxamine phosphate (R02493, EC 2.7.1.35). Catalysed by pyridoxine kinase: AJGP001_14225.
- D-Gluconic acid <=> 6-Phospho-D-gluconate. ATP + D-Gluconic acid <=> ADP + 6-Phospho-D-gluconate (R01737, EC 2.7.1.12). Catalysed by gluconokinase: AJGP001_16705.
- Thiamine <=> 5-(2-Hydroxyethyl)-4-methylthiazole + 4-Amino-5-hydroxymethyl-2-methylpyrimidine. Thiamine + H2O <=> 4-Amino-5-hydroxymethyl-2-methylpyrimidine + 5-(2-Hydroxyethyl)-4-methylthiazole + H+ (R02133, EC 3.5.99.2). Catalysed by thiaminase (transcriptional activator TenA): AJGP001_15595.
- 4-Amino-5-aminomethyl-2-methylpyrimidine <=> 4-Amino-5-hydroxymethyl-2-methylpyrimidine. 4-Amino-5-aminomethyl-2-methylpyrimidine + H2O <=> 4-Amino-5-hydroxymethyl-2-methylpyrimidine + Ammonia (R09993, EC 3.5.99.2). Catalysed by thiaminase (transcriptional activator TenA): AJGP001_15595.
- Thymine <=> Thymidine. Thymidine + Orthophosphate <=> Thymine + 2-Deoxy-D-ribose 1-phosphate (R01570, EC 2.4.2.2). Catalysed by pyrimidine-nucleoside phosphorylase: deoA.
- Thymidine <=> dTMP. ATP + Thymidine <=> ADP + dTMP (R01567, EC 2.7.1.21). Catalysed by thymidine kinase: AJGP001_13980.
- dTTP <=> dTMP. dTTP + H2O <=> dTMP + Diphosphate (R11323, EC 3.6.1.-). Catalysed by nucleoside triphosphate pyrophosphatase: AJGP001_07205.
- Thymidine <=> dTMP. dTMP + H2O <=> Thymidine + Orthophosphate (R01569, EC 3.1.3.5). Catalysed by 5'-nucleotidase: AJGP001_05790.
- 3-Hydroxypimeloyl-CoA <=> 3-Oxopimeloyl-CoA. 3-Hydroxypimeloyl-CoA + NAD+ <=> 3-Oxopimeloyl-CoA + NADH + H+ (R05305, EC 1.1.1.35). Catalysed by 3-hydroxyacyl-CoA dehydrogenase: AJGP001_05695.
- 3-Oxopimeloyl-CoA <=> Glutaryl-CoA. 3-Oxopimeloyl-CoA + CoA <=> Glutaryl-CoA + Acetyl-CoA (R05586, EC 2.3.1.16). Catalysed by acetyl-CoA acyltransferase: AJGP001_02365, AJGP001_05700.
- Biotin <=> Biotinyl-5'-AMP. ATP + Biotin <=> Diphosphate + Biotinyl-5'-AMP (R01074, EC 6.3.4.15). Catalysed by BirA family transcriptional regulator, biotin operon repressor / biotin---[acetyl-CoA-carboxylase] ligase: AJGP001_10265.
- Biotinyl-5'-AMP <=> Holo-[carboxylase]. Biotinyl-5'-AMP + Apo-[carboxylase] <=> AMP + Holo-[carboxylase] (R05145, EC 6.3.4.15). Catalysed by BirA family transcriptional regulator, biotin operon repressor / biotin---[acetyl-CoA-carboxylase] ligase: AJGP001_10265.
- Allantoate <=> (S)-Ureidoglycine. Allantoate + H2O <=> (S)-Ureidoglycine + Ammonia + CO2 (R02423, EC 3.5.3.9). Catalysed by allantoate deiminase: AJGP001_12720.
- HCO3- <=> CO2. HCO3- + H+ <=> CO2 + H2O (R10092, EC 4.2.1.1). Catalysed by carbonic anhydrase: AJGP001_04805, AJGP001_16045; carbonic anhydrase: AJGP001_06185.
- Starch <=> Dextrin. Starch <=> Dextrin + Maltose (R02112, EC 3.2.1.133). Catalysed by cyclomaltodextrinase / maltogenic alpha-amylase / neopullulanase: AJGP001_12490.
- Cyclomaltodextrin <=> Maltodextrin. Cyclomaltodextrin + H2O <=> Maltodextrin (R03122, EC 3.2.1.54). Catalysed by cyclomaltodextrinase / maltogenic alpha-amylase / neopullulanase: AJGP001_12490.
- Maltodextrin <=> Maltose. Maltodextrin + H2O <=> Maltose (R11262, EC 3.2.1.133). Catalysed by cyclomaltodextrinase / maltogenic alpha-amylase / neopullulanase: AJGP001_12490.
- Maltose <=> D-Glucose. Maltose + H2O <=> 2 D-Glucose (R00028, EC 3.2.1.20). Catalysed by alpha-glucosidase: AJGP001_03340, AJGP001_04150, AJGP001_04485.
- Tetrahydrobiopterin <=> 7,8-Dihydrobiopterin. Tetrahydrobiopterin + NADP+ <=> 7,8-Dihydrobiopterin + NADPH + H+ (R11765, EC 1.5.1.3). Catalysed by dihydrofolate reductase: AJGP001_09310.
- Reduced FMN <=> FMN. Reduced FMN + NADP+ <=> FMN + NADPH + H+ (R05706, EC 1.5.1.38). Catalysed by FMN reductase: AJGP001_14320; FMN reductase (NADPH): AJGP001_02190.
- Formaldehyde <=> Formate. Formaldehyde + NAD+ + H2O <=> Formate + NADH + H+ (R00604, EC 1.2.1.46). Catalysed by glutathione-independent formaldehyde dehydrogenase: AJGP001_17130.
- S-(Hydroxymethyl)glutathione <=> S-Formylglutathione. S-(Hydroxymethyl)glutathione + NAD+ <=> S-Formylglutathione + NADH + H+ (R06983, EC 1.1.1.284). Catalysed by S-(hydroxymethyl)glutathione dehydrogenase / alcohol dehydrogenase: AJGP001_09570, AJGP001_14435.
- S-Formylglutathione <=> Formate. S-Formylglutathione + H2O <=> Formate + Glutathione (R00527, EC 3.1.2.12). Catalysed by S-formylglutathione hydrolase: AJGP001_09565.
- Molybdoenzyme molybdenum cofactor <=> Guanylyl molybdenum cofactor. Molybdoenzyme molybdenum cofactor + GTP <=> Guanylyl molybdenum cofactor + Diphosphate (R11581, EC 2.7.7.77). Catalysed by molybdenum cofactor guanylyltransferase: AJGP001_08930.
- 5-Oxoproline <=> L-Glutamate. ATP + 5-Oxoproline + 2 H2O <=> ADP + Orthophosphate + L-Glutamate (R00251, EC 3.5.2.9). Catalysed by 5-oxoprolinase (ATP-hydrolysing) subunit A: AJGP001_01300.
- Propanoate <=> Propanoyl-CoA. ATP + Propanoate + CoA <=> AMP + Diphosphate + Propanoyl-CoA (R00925, EC 6.2.1.1). Catalysed by acetyl-CoA synthetase: AJGP001_06545, AJGP001_06610.
- D-Tagatose 6-phosphate <=> D-Tagatose 1,6-bisphosphate. D-Tagatose 6-phosphate + ATP <=> D-Tagatose 1,6-bisphosphate + ADP (R03236, EC 2.7.1.11). Catalysed by 6-phosphofructokinase 1: AJGP001_06735.
- D-Tagatose 6-phosphate <=> D-Tagatose 1,6-bisphosphate. CTP + D-Tagatose 6-phosphate <=> CDP + D-Tagatose 1,6-bisphosphate (R03237, EC 2.7.1.11). Catalysed by 6-phosphofructokinase 1: AJGP001_06735.
- D-Tagatose 6-phosphate <=> D-Tagatose 1,6-bisphosphate. UTP + D-Tagatose 6-phosphate <=> UDP + D-Tagatose 1,6-bisphosphate (R03238, EC 2.7.1.11). Catalysed by 6-phosphofructokinase 1: AJGP001_06735.
- D-Tagatose 6-phosphate <=> D-Tagatose 1,6-bisphosphate. ITP + D-Tagatose 6-phosphate <=> IDP + D-Tagatose 1,6-bisphosphate (R03239, EC 2.7.1.11). Catalysed by 6-phosphofructokinase 1: AJGP001_06735.
- myo-Inositol 4-phosphate <=> myo-Inositol. myo-Inositol 4-phosphate + H2O <=> myo-Inositol + Orthophosphate (R01186, EC 3.1.3.25). Catalysed by myo-inositol-1(or 4)-monophosphatase: AJGP001_11935.
- 4-Aminobutyraldehyde <=> 4-Aminobutanoate. 4-Aminobutyraldehyde + NADP+ + H2O <=> 4-Aminobutanoate + NADPH + H+ (R01986, EC 1.2.1.3). Catalysed by aldehyde dehydrogenase (NAD+): AJGP001_04525, AJGP001_12240.
- 4-Aminobutyraldehyde <=> 4-Aminobutanoate. 4-Aminobutyraldehyde + NAD+ + H2O <=> 4-Aminobutanoate + NADH + H+ (R02549, EC 1.2.1.3). Catalysed by aldehyde dehydrogenase (NAD+): AJGP001_04525, AJGP001_12240.
- Putrescine <=> N-Acetylputrescine. Acetyl-CoA + Putrescine <=> CoA + N-Acetylputrescine (R01154, EC 2.3.1.57). Catalysed by diamine N-acetyltransferase: AJGP001_08405, AJGP001_17070.
- 5-Hydroxy-N-formylkynurenine <=> 5-Hydroxykynurenine. 5-Hydroxy-N-formylkynurenine + H2O <=> 5-Hydroxykynurenine + Formate (R04911, EC 3.5.1.9). Catalysed by arylformamidase: AJGP001_05250.
- 3,4-Dihydroxymandelaldehyde <=> 3,4-Dihydroxyphenylethyleneglycol. 3,4-Dihydroxyphenylethyleneglycol + NAD+ <=> 3,4-Dihydroxymandelaldehyde + NADH + H+ (R04880, EC 1.1.1.1). Catalysed by S-(hydroxymethyl)glutathione dehydrogenase / alcohol dehydrogenase: AJGP001_09570, AJGP001_14435.
- L-Glutamate 5-semialdehyde <=> L-Glutamate. L-Glutamate 5-semialdehyde + NAD+ + H2O <=> L-Glutamate + NADH + H+ (R00245, EC 1.2.1.88). Catalysed by 1-pyrroline-5-carboxylate dehydrogenase: AJGP001_05950.
- 3'-Phosphoadenylyl sulfate <=> Adenylyl sulfate. 3'-Phosphoadenylyl sulfate + H2O <=> Adenylyl sulfate + Orthophosphate (R00508, EC 3.1.3.7). Catalysed by bifunctional oligoribonuclease and PAP phosphatase NrnA: AJGP001_06710.
- Lactose <=> alpha-D-Glucose + D-Galactose. Lactose + H2O <=> alpha-D-Glucose + D-Galactose (R01678, EC 3.2.1.23). Catalysed by evolved beta-galactosidase subunit alpha: AJGP001_03725.
- Raffinose <=> Sucrose. Raffinose + H2O <=> D-Galactose + Sucrose (R01103, EC 3.2.1.22). Catalysed by alpha-galactosidase: AJGP001_03445.
- Melibiose <=> D-Glucose. Melibiose + H2O <=> D-Galactose + D-Glucose (R01101, EC 3.2.1.22). Catalysed by alpha-galactosidase: AJGP001_03445.
- D-Gal alpha 1->6D-Gal alpha 1->6D-Glucose <=> D-Galactose. D-Gal alpha 1->6D-Gal alpha 1->6D-Glucose + H2O <=> D-Galactose + Melibiose (R05549, EC 3.2.1.22). Catalysed by alpha-galactosidase: AJGP001_03445.
- Raffinose <=> Stachyose. Stachyose + H2O <=> Raffinose + D-Galactose (R03634, EC 3.2.1.22). Catalysed by alpha-galactosidase: AJGP001_03445.
- sn-Glycerol 3-phosphate <=> Glycerone phosphate. sn-Glycerol 3-phosphate + NAD+ <=> Glycerone phosphate + NADH + H+ (R00842, EC 1.1.1.94). Catalysed by glycerol-3-phosphate dehydrogenase (NAD(P)+): AJGP001_10410.
- sn-Glycerol 3-phosphate <=> Glycerone phosphate. sn-Glycerol 3-phosphate + NADP+ <=> Glycerone phosphate + NADPH + H+ (R00844, EC 1.1.1.94). Catalysed by glycerol-3-phosphate dehydrogenase (NAD(P)+): AJGP001_10410.
- sn-Glycerol 3-phosphate <=> Glycerol. ATP + Glycerol <=> ADP + sn-Glycerol 3-phosphate (R00847, EC 2.7.1.30). Catalysed by glycerol kinase: AJGP001_13030.
- sn-Glycerol 3-phosphate <=> Glycerone phosphate. sn-Glycerol 3-phosphate + FAD <=> Glycerone phosphate + FADH2 (R00848, EC 1.1.5.3). Catalysed by glycerol-3-phosphate dehydrogenase: AJGP001_13025.
- sn-Glycerol 3-phosphate <=> 1-Acyl-sn-glycerol 3-phosphate. Acyl phosphate + sn-Glycerol 3-phosphate <=> 1-Acyl-sn-glycerol 3-phosphate + Orthophosphate (R12241, EC 2.3.1.275). Catalysed by acyl phosphate:glycerol-3-phosphate acyltransferase: AJGP001_08215, AJGP001_14360, AJGP001_14560.
- 1,2-Diacyl-sn-glycerol <=> Phosphatidate. ATP + 1,2-Diacyl-sn-glycerol <=> ADP + Phosphatidate (R02240, EC 2.7.1.107). Catalysed by diacylglycerol kinase (ATP): AJGP001_04720, AJGP001_06445.
- Diglucosyldiacylglycerol <=> Glycerophosphoglycoglycerolipid. Phosphatidylglycerol + Diglucosyldiacylglycerol <=> 1,2-Diacyl-sn-glycerol + Glycerophosphoglycoglycerolipid (R05081, EC 2.7.8.20). Catalysed by lipoteichoic acid synthase: AJGP001_03975, AJGP001_04235, AJGP001_07820.
- alpha-Kojibiosyldiacylglycerol <=> Glycerophosphoglycoglycerolipid. Phosphatidylglycerol + alpha-Kojibiosyldiacylglycerol <=> 1,2-Diacyl-sn-glycerol + Glycerophosphoglycoglycerolipid (R10849, EC 2.7.8.20). Catalysed by lipoteichoic acid synthase: AJGP001_03975, AJGP001_04235, AJGP001_07820.
- N-Acetyl-D-glucosamine 6-phosphate <=> D-Glucosamine 6-phosphate. N-Acetyl-D-glucosamine 6-phosphate + H2O <=> D-Glucosamine 6-phosphate + Acetate (R02059, EC 3.5.1.25). Catalysed by N-acetylglucosamine-6-phosphate deacetylase: AJGP001_03170.
